One subsystem of AGORA2 Escherichia coli KTE44, a genome-scale metabolic model of Escherichia coli KTE44, version 2.01: 14 reactions and 21 genes.

1. galactose-6-phosphate isomerase, EC 5.3.1.26
   6-Phospho-D-galactose <-> D-Tagatose 6-phosphate  (cytosol)
   Genes: WGI_RS21700 or WP_000151748.1
   MetaNetX MNXR55526

2. Galactitol-1-phosphate dehydrogenase, EC 1.1.1.251
   Galactitol 1-phosphate + NAD+ <-> H+ + NADH + D-Tagatose 6-phosphate  (cytosol)
   Genes: (WGI_RS09735 or WP_001520826.1) or (WGI_RS09735 or WP_001520826.1)
   MetaNetX MNXR2713

3. galactonate dehydratase, EC 4.2.1.6
   D-Galactonate -> 2-Dehydro-3-deoxy-D-galactonate + H2O  (cytosol)
   Genes: WGI_RS01320 or WGI_RS01320
   MetaNetX MNXR2500

4. 2-dehydro-3-deoxygalactonokinase, EC 2.7.1.58
   2-Dehydro-3-deoxy-D-galactonate + ATP -> 2-Dehydro-3-deoxy-D-galactonate 6-phosphate + ADP + H+  (cytosol)
   Genes: WP_000127091.1 or WGI_RS01310
   MetaNetX MNXR33792

5. 2-dehydro-3-deoxy-6-phosphogalactonate aldolase, EC 4.1.2.21
   2-Dehydro-3-deoxy-D-galactonate 6-phosphate <-> Glyceraldehyde 3-phosphate + Pyruvate  (cytosol)
   Genes: WGI_RS01315 or WGI_RS04445
   MetaNetX MNXR55208

6. Tagatose-bisphosphate aldolase, EC 4.1.2.40
   D-Tagatose 1,6-biphosphate <-> Dihydroxyacetone phosphate + Glyceraldehyde 3-phosphate  (cytosol)
   Genes: WGI_RS04065
   MetaNetX MNXR51075

7. galactitol-1-phosphate:NAD+ oxidoreductase
   Galactitol 1-phosphate + NAD+ <-> L-Tagatose 6-phosphate + NADH  (cytosol)
   Genes: WGI_RS09735 or WP_001520826.1

8. 3-Ketolactose galactohydrolase
   3-Ketolactose + H2O <-> 3-Keto-beta-D-galactose + beta D-glucose  (cytosol)
   Genes: WGI_RS20080 or WP_001529749.1

9. b-galactosidase, EC 3.2.1.23
   H2O + Lactose -> D-Galactose + D-glucose  (cytosol)
   Genes: (WGI_RS20080 or WP_001529749.1) or (WP_001529749.1 or WGI_RS20080)
   MetaNetX MNXR93705

10. Galactokinase, EC 2.7.1.6
   ATP + D-Galactose -> ADP + D-galactopyranose 1-phosphate + H+  (cytosol)
   Genes: WP_000053415.1 or WGI_RS18260
   MetaNetX MNXR32659

11. Galactose-1-Phosphate Uridylyltransferase, EC 2.7.7.10, 2.7.7.64
   D-galactopyranose 1-phosphate + H+ + UTP <-> Diphosphate + UDP-D-galactose(2-)  (cytosol)
   Genes: WGI_RS18255 or WP_000191497.1
   Rhea 14212; KEGG R00502; MetaNetX MNXR100014

12. UDPglucose 4-Epimerase, EC 5.1.3.2
   UDPglucose <-> UDP-D-galactose(2-)  (cytosol)
   Genes: WGI_RS18250 or WP_001529811.1
   KEGG R00291; MetaNetX MNXR105057

13. UDPglucose-Hexose-1-Phosphate Uridylyltransferase, EC 2.7.7.12
   D-galactopyranose 1-phosphate + UDPglucose <-> D-Glucose 1-phosphate + UDP-D-galactose(2-)  (cytosol)
   KEGG R00955; MetaNetX MNXR105090

14. UTP-Glucose-1-Phosphate Uridylyltransferase, EC 2.7.7.9
   D-Glucose 1-phosphate + H+ + UTP <-> Diphosphate + UDPglucose  (cytosol)
   Genes: WP_000718995.1 or WGI_RS15475 or WGI_RS10140
   MetaNetX MNXR69105

Subsystem: Galactose metabolism